One subsystem of filtered-Reactions.tbl (DriesClose/Validation-PaRMMoSaHN), a genome-scale metabolic model of an organism or community that the file does not name: 36 reactions and 14 genes.

reaction | equation | compartment | EC | gene rule | PMID
2-phospho-D-glycerate hydro-lyase (phosphoenolpyruvate-forming) | 2-Phospho-D-glycerate ⇌ H2O + Phosphoenolpyruvate | cytosol | 4.2.1.11 | KMAKEL_01770 or KMAKEL_20325 | -
ATP:pyruvate 2-O-phosphotransferase | H+ + ADP + Phosphoenolpyruvate → Pyruvate + ATP | cytosol | 2.7.1.40 | KMAKEL_13510 | -
GTP:pyruvate 2-O-phosphotransferase | H+ + Phosphoenolpyruvate + GDP → Pyruvate + GTP | cytosol | 2.7.1.40 | KMAKEL_13510 | -
CTP:pyruvate 2-O-phosphotransferase | H+ + Phosphoenolpyruvate + CDP → Pyruvate + CTP | cytosol | 2.7.1.40 | KMAKEL_13510 | -
CTP:D-fructose-6-phosphate 1-phosphotransferase | CTP + D-fructose-6-phosphate → H+ + CDP + D-fructose-1,6-bisphosphate | cytosol | 2.7.1.11 | KMAKEL_06365 or KMAKEL_07600 | -
D-fructose-1,6-bisphosphate D-glyceraldehyde-3-phosphate-lyase (glycerone-phosphate-forming) | D-fructose-1,6-bisphosphate ⇌ Glycerone-phosphate + Glyceraldehyde3-phosphate | cytosol | 4.1.2.13, 4.1.2.7 | KMAKEL_03410 | -
D-glyceraldehyde-3-phosphate aldose-ketose-isomerase | Glyceraldehyde3-phosphate ⇌ Glycerone-phosphate | cytosol | 5.3.1.1 | KMAKEL_15715 | -
Sedoheptulose 1,7-bisphosphate D-glyceraldehyde-3-phosphate-lyase | Sedoheptulose 1,7-bisphosphate ⇌ Glycerone-phosphate + D-Erythrose4-phosphate | cytosol | 4.1.2.13, 4.1.2.7 | KMAKEL_03410 | -
D-Fructose 1-phosphate D-glyceraldehyde-3-phosphate-lyase | D-fructose-1-phosphate ⇌ Glycerone-phosphate + D-Glyceraldehyde | cytosol | 4.1.2.13, 4.1.2.7 | KMAKEL_03410 | -
beta-D-fructose-1,6-bisphosphate D-glyceraldehyde-3-phosphate-lyase (glycerone-phosphate-forming) | 1,6-di-O-phosphonato-beta-D-fructofuranose ⇌ Glycerone-phosphate + Glyceraldehyde3-phosphate | cytosol | 4.1.2.13, 4.1.2.7 | KMAKEL_03410 | -
D-Glyceraldehyde-3-phosphate:NAD+ oxidoreductase(phosphorylating) | Phosphate + NAD + Glyceraldehyde3-phosphate ⇌ H+ + NADH + 1,3-Bisphospho-D-glycerate | cytosol | 1.2.1.12 | KMAKEL_15705 | -
ATP:3-phospho-D-glycerate 1-phosphotransferase | ATP + 3-Phosphoglycerate ⇌ ADP + 1,3-Bisphospho-D-glycerate | cytosol | 2.7.2.3 | KMAKEL_15710 | -
CTP:Sedoheptulose 7-phosphate 1-phosphotransferase | CTP + Sedoheptulose7-phosphate → H+ + CDP + Sedoheptulose 1,7-bisphosphate | cytosol | 2.7.1.11 | KMAKEL_06365 or KMAKEL_07600 | -
CTP:D-Tagatose 6-phosphate 1-phosphotransferase | CTP + D-Tagatose 6-phosphate → H+ + CDP + D-Tagatose 1,6-biphosphate | cytosol | 2.7.1.11 | KMAKEL_06365 or KMAKEL_07600 | -
CTP:D-fructose-6-phosphate 1-phosphotransferase | CTP + 6-O-phosphonato-beta-D-fructofuranose → H+ + CDP + 1,6-di-O-phosphonato-beta-D-fructofuranose | cytosol | 2.7.1.11 | KMAKEL_06365 or KMAKEL_07600 | -
UTP:pyruvate 2-O-phosphotransferase | H+ + UDP + Phosphoenolpyruvate → Pyruvate + UTP | cytosol | 2.7.1.40 | KMAKEL_13510 | -
UTP:D-fructose-6-phosphate 1-phosphotransferase | UTP + D-fructose-6-phosphate → H+ + UDP + D-fructose-1,6-bisphosphate | cytosol | 2.7.1.11 | KMAKEL_06365 or KMAKEL_07600 | -
UTP:Sedoheptulose 7-phosphate 1-phosphotransferase | UTP + Sedoheptulose7-phosphate → H+ + UDP + Sedoheptulose 1,7-bisphosphate | cytosol | 2.7.1.11 | KMAKEL_06365 or KMAKEL_07600 | -
UTP:D-Tagatose 6-phosphate 1-phosphotransferase | UTP + D-Tagatose 6-phosphate → H+ + UDP + D-Tagatose 1,6-biphosphate | cytosol | 2.7.1.11 | KMAKEL_06365 or KMAKEL_07600 | -
UTP:D-fructose-6-phosphate 1-phosphotransferase | UTP + 6-O-phosphonato-beta-D-fructofuranose → H+ + UDP + 1,6-di-O-phosphonato-beta-D-fructofuranose | cytosol | 2.7.1.11 | KMAKEL_06365 or KMAKEL_07600 | -
ITP:pyruvate 2-O-phosphotransferase | H+ + Phosphoenolpyruvate + IDP → Pyruvate + ITP | cytosol | 2.7.1.40 | KMAKEL_13510 | -
ITP:D-fructose-6-phosphate 1-phosphotransferase | ITP + D-fructose-6-phosphate → H+ + IDP + D-fructose-1,6-bisphosphate | cytosol | 2.7.1.11 | KMAKEL_06365 or KMAKEL_07600 | -
ITP:Sedoheptulose 7-phosphate 1-phosphotransferase | ITP + Sedoheptulose7-phosphate → H+ + IDP + Sedoheptulose 1,7-bisphosphate | cytosol | 2.7.1.11 | KMAKEL_06365 or KMAKEL_07600 | -
ITP:D-Tagatose 6-phosphate 1-phosphotransferase | ITP + D-Tagatose 6-phosphate → H+ + IDP + D-Tagatose 1,6-biphosphate | cytosol | 2.7.1.11 | KMAKEL_06365 or KMAKEL_07600 | -
ITP:D-fructose-6-phosphate 1-phosphotransferase | ITP + 6-O-phosphonato-beta-D-fructofuranose → H+ + IDP + 1,6-di-O-phosphonato-beta-D-fructofuranose | cytosol | 2.7.1.11 | KMAKEL_06365 or KMAKEL_07600 | -
dATP:pyruvate 2-O-phosphotransferase | H+ + Phosphoenolpyruvate + dADP → Pyruvate + dATP | cytosol | 2.7.1.40 | KMAKEL_13510 | -
dGTP:pyruvate 2-O-phosphotransferase | H+ + Phosphoenolpyruvate + dGDP → Pyruvate + dGTP | cytosol | 2.7.1.40 | KMAKEL_13510 | -
NTP:pyruvate O2-phosphotransferase | H+ + Phosphoenolpyruvate + NDP → Pyruvate + NTP | cytosol | 2.7.1.40 | KMAKEL_13510 | -
ATP:D-fructose-6-phosphate 1-phosphotransferase | ATP + D-fructose-6-phosphate → H+ + ADP + D-fructose-1,6-bisphosphate | cytosol | 2.7.1.11 | KMAKEL_06365 or KMAKEL_07600 | -
diphosphate:D-fructose-6-phosphate 1-phosphotransferase | PPi + D-fructose-6-phosphate → H+ + Phosphate + D-fructose-1,6-bisphosphate | cytosol | 2.7.1.90 | KMAKEL_03640 or KMAKEL_08460 or KMAKEL_18190 | -
2-Phospho-D-glycerate 2,3-phosphomutase | 2-Phospho-D-glycerate ⇌ 3-Phosphoglycerate | cytosol | 5.4.2.12 | KMAKEL_15750 | -
ATP:Sedoheptulose 7-phosphate 1-phosphotransferase | ATP + Sedoheptulose7-phosphate → H+ + ADP + Sedoheptulose 1,7-bisphosphate | cytosol | 2.7.1.11 | KMAKEL_06365 or KMAKEL_07600 | -
ATP:D-tagatose-6-phosphate 1-phosphotransferase | ATP + D-Tagatose 6-phosphate → H+ + ADP + D-Tagatose 1,6-biphosphate | cytosol | 2.7.1.11 | KMAKEL_06365 or KMAKEL_07600 or KMAKEL_17860 | -
3-Phospho-D-erythronate hydro-lyase | 3-Phospho-D-erythronate ⇌ H2O + Phosphoenol-4-deoxy-3-tetrulosonate | cytosol | 4.2.1.11 | KMAKEL_01770 or KMAKEL_20325 | -
diphosphate:beta-D-fructose-6-phosphate 1-phosphotransferase | PPi + 6-O-phosphonato-beta-D-fructofuranose → H+ + Phosphate + 1,6-di-O-phosphonato-beta-D-fructofuranose | cytosol | 2.7.1.90 | KMAKEL_03640 or KMAKEL_08460 or KMAKEL_18190 | -
ATP:D-fructose-6-phosphate 1-phosphotransferase | ATP + 6-O-phosphonato-beta-D-fructofuranose → H+ + ADP + 1,6-di-O-phosphonato-beta-D-fructofuranose | cytosol | 2.7.1.11 | KMAKEL_06365 or KMAKEL_07600 | -

Subsystem: glycolysis IV (plant cytosol)